One subsystem of SRR9220806.asm1 (Gibbons-Lab/2021_microbiome_course_data), a genome-scale metabolic model of an organism or community that the file does not name: 96 reactions and 45 genes.
The model file names no subsystems; reactions are grouped by the subsystem or pathway that their identifiers have in BiGG, VMH, KEGG or MetaCyc, so a group may be only a fragment of its pathway.

reaction | equation | compartment | EC | gene rule | PMID
3'-nucleotidase (UMP) (periplasm) | 3 UMP + H2O → Phosphate + Uridine | periplasm | 3.1.3.6 | k141_8_18 | -
3'-nucleotidase (CMP) (periplasm) | 3 CMP + H2O → Cytidine + Phosphate | periplasm | 3.1.3.6 | k141_8_18 | -
3'-nucleotidase (AMP) (periplasm) | 3 AMP + H2O → Adenosine + Phosphate | periplasm | 3.1.3.6 | k141_8_18 | -
3'-nucleotidase (GMP) (periplasm) | Guanosine 3 phosphate + H2O → Guanosine + Phosphate | periplasm | 3.1.3.6 | k141_8_18 | -
Adenylate kinase | AMP + ATP ⇌ 2 ADP | cytosol | 2.7.4.3 | k141_13_38 | -
Adentylate kinase (GTP) | AMP + GTP ⇌ ADP + GDP | cytosol | 2.7.4.10, 2.7.4.4 | k141_13_38 or k141_18_521 | -
Adenylate cyclase | ATP → CAMP + Diphosphate | cytosol | 4.6.1.1 | k141_13_72 | -
3',5'-cyclic-nucleotide phosphodiesterase | CAMP + H2O → AMP + H+ | cytosol | 3.1.4.17, 3.1.4.53 | k141_13_105 | -
Adenosine kinase | Adenosine + ATP → ADP + AMP + H+ | cytosol | 2.7.1.20, 2.7.1.74 | k141_13_38 | -
Ap4A synthetase | 2 ATP + H+ → P1,P4-Bis(5'-adenosyl) tetraphosphate + Diphosphate | cytosol | 2.7.7 | k141_13_79 | -
Ap4A hydrolase | P1,P4-Bis(5'-adenosyl) tetraphosphate + H2O → 2 ADP + 2 H+ | cytosol | 3.6.1.41 | - | -
ATP amine hydrolysis (spontaneous) | ATP + H2O + H+ → ITP + Ammonium | cytosol | 3.5.4.17, 3.5.4.18 | none (spontaneous) | -
Adentylate kinase (ITP) | AMP + ITP ⇌ ADP + IDP | cytosol | - | k141_13_38 | -
Nucleoside triphosphate pyrophosphorylase (itp) | H2O + ITP → H+ + IMP + Diphosphate | cytosol | 3.6.1.-, 3.6.1.8, 3.6.1.9 | k141_14_78 or k141_18_200 | -
Cytosine deaminase | Cytosine + H2O + H+ → Ammonium + Uracil | cytosol | 3.5.4.1 | k141_18_484 | -
Dihydrouracil dehydrogenase (NAD) | 5,6-dihydrouracil + NAD+ ⇌ H+ + NADH + Uracil | cytosol | 1.3.1.1 | k141_1_71 | -
Uracil phosphoribosyltransferase | 5-Phospho-alpha-D-ribose 1-diphosphate + Uracil → Diphosphate + UMP | cytosol | 2.4.2.9 | k141_14_189 | -
5'-nucleotidase (UMP) | H2O + UMP → Phosphate + Uridine | cytosol | 3.1.3.5 | k141_18_515 | -
UMP kinase | ATP + UMP ⇌ ADP + UDP | cytosol | 2.7.4.14, 2.7.4.22, 2.7.4.4 | k141_18_125 or k141_18_157 or (k141_18_125 and k141_18_157) | -
Cytidylate kinase (CMP) | ATP + CMP ⇌ ADP + CDP | cytosol | 2.7.4.14, 2.7.4.25 | k141_18_157 | -
Nucleoside-diphosphate kinase (ATP:CDP) | ATP + CDP ⇌ ADP + CTP | cytosol | 2.7.4.6 | k141_13_38 | -
Nucleoside-triphosphatase (CTP) | CTP + H2O → CDP + H+ + Phosphate | cytosol | 3.6.1.15, 3.6.1.5 | k141_14_77 | -
Pyruvate kinase(4) | CDP + H+ + Phosphoenolpyruvate → CTP + Pyruvate | cytosol | 2.7.1.40 | k141_18_364 | -
Nucleoside triphosphate pyrophosphorylase (ctp) | CTP + H2O → CMP + H+ + Diphosphate | cytosol | 3.6.1.65, 3.6.1.8, 3.6.1.9 | k141_18_200 | -
Ribonucleoside triphosphate reductase  CTP | CTP + Reduced thioredoxin → DCTP + H2O + Oxidized thioredoxin | cytosol | 1.17.4.2 | k141_12_59 or k141_7_38 or (k141_7_37 and k141_7_38) | -
DCTP deaminase | DCTP + H2O + H+ → DUTP + Ammonium | cytosol | 3.5.4.13 | k141_3_14 | -
DUTP diphosphatase | DUTP + H2O → DUMP + H+ + Diphosphate | cytosol | 3.6.1.-, 3.6.1.23, 3.6.1.9 | k141_14_78 or k141_15_17 or k141_16_69 or k141_18_200 | -
5'-nucleotidase (dUMP) | DUMP + H2O → Deoxyuridine + Phosphate | cytosol | 3.1.3.5, 3.1.3.89 | k141_18_515 | -
Deoxyuridine kinase (ATP:Deoxyuridine) | ATP + Deoxyuridine → ADP + DUMP + H+ | cytosol | 2.7.1.145, 2.7.1.21 | - | -
Thymidylate synthase | DUMP + 5,10-Methylenetetrahydrofolate → 7,8-Dihydrofolate + DTMP | cytosol | 2.1.1.45 | k141_13_91 | -
DTMP kinase | ATP + DTMP ⇌ ADP + DTDP | cytosol | 2.7.4.12, 2.7.4.13, 2.7.4.9 | k141_14_140 | -
Nucleoside-diphosphate kinase (ATP:dTDP) | ATP + DTDP ⇌ ADP + DTTP | cytosol | 2.7.4.6 | k141_13_38 | -
Nucleoside triphosphate pyrophosphorylase (dttp) | DTTP + H2O → DTMP + H+ + Diphosphate | cytosol | 3.6.1.19, 3.6.1.9 | k141_16_69 or k141_18_200 | -
5'-nucleotidase (dTMP) | DTMP + H2O → Phosphate + Thymidine | cytosol | 3.1.3.35, 3.1.3.5, 3.1.3.89 | k141_18_515 | -
Thymidine kinase (ATP:thymidine) | ATP + Thymidine → ADP + DTMP + H+ | cytosol | 2.7.1.145, 2.7.1.21 | k141_14_140 | -
Thymidine phosphorylase | Phosphate + Thymidine ⇌ 2-Deoxy-D-ribose 1-phosphate + Thymine | cytosol | 2.4.2.2, 2.4.2.4 | - | -
Purine-nucleoside phosphorylase (Deoxyinosine) | Deoxyinosine + Phosphate ⇌ 2-Deoxy-D-ribose 1-phosphate + Hypoxanthine | cytosol | 2.4.2.1, 2.4.2.4 | - | -
Hypoxanthine phosphoribosyltransferase (Hypoxanthine) | Hypoxanthine + 5-Phospho-alpha-D-ribose 1-diphosphate → IMP + Diphosphate | cytosol | 2.4.2.8 | k141_13_112 | -
Purine-nucleoside phosphorylase (Inosine) | Inosine + Phosphate ⇌ Hypoxanthine + Alpha-D-Ribose 1-phosphate | cytosol | 2.4.2.1, 2.4.2.15 | - | -
Purine-nucleoside phosphorylase (Adenosine) | Adenosine + Phosphate ⇌ Adenine + Alpha-D-Ribose 1-phosphate | cytosol | 2.4.2.1 | k141_14_30 | -
Adenine phosphoribosyltransferase | Adenine + 5-Phospho-alpha-D-ribose 1-diphosphate → AMP + Diphosphate | cytosol | 2.4.2.7, 2.4.2.8 | k141_13_112 or k141_18_149 | -
Uridylate kinase (dUMP) | ATP + DUMP ⇌ ADP + DUDP | cytosol | 2.7.4.13, 2.7.4.4, 2.7.4.9 | k141_14_140 or k141_18_125 or k141_18_157 | -
Nucleoside-diphosphate kinase (ATP:dUDP) | ATP + DUDP ⇌ ADP + DUTP | cytosol | 2.7.4.6 | k141_13_38 | -
Nucleoside-diphosphate kinase (ATP:dCDP) | ATP + DCDP ⇌ ADP + DCTP | cytosol | 2.7.4.6 | k141_13_38 | -
Nucleoside triphosphate pyrophosphorylase (dctp) | DCTP + H2O → DCMP + H+ + Diphosphate | cytosol | 3.6.1.12, 3.6.1.65, 3.6.1.9 | k141_16_69 or k141_18_200 | -
Cytidylate kinase (dCMP) | ATP + DCMP ⇌ ADP + DCDP | cytosol | 2.7.4.13, 2.7.4.14, 2.7.4.25 | k141_18_157 | -
Ribonucleoside-triphosphate reductase (CTP) (flavodoxin) | CTP + Flavodoxin (reduced) - obsolete → DCTP + Flavodoxin (oxidized) - obsolete + H2O | cytosol | - | k141_7_38 or (k141_7_37 and k141_7_38) | -
Ribonucleoside-diphosphate reductase (CDP) | CDP + Reduced thioredoxin → DCDP + H2O + Oxidized thioredoxin | cytosol | 1.17.4.1 | k141_12_59 or k141_18_291 or (k141_18_289 and k141_18_291) | -
Ribonucleoside-diphosphate reductase (CDP) (glutaredoxin) | CDP + Glutaredoxin (reduced) → DCDP + Glutaredoxin (oxidized) + H2O | cytosol | - | k141_18_289 and k141_18_291 | -
Diguanylate cyclase | 2 GTP → Cyclic diguanosine monophosphate + 2 Diphosphate | cytosol | - | k141_12_121 or k141_13_104 or k141_14_28 or k141_18_461 or k141_18_467 | -
GTP diphosphohydrolase | GTP + 2 H2O → GMP + 2 H+ + 2 Phosphate | cytosol | 3.6.1.5 | k141_15_18 | -
Guanylate kinase (GMP:ATP) | ATP + GMP ⇌ ADP + GDP | cytosol | 2.7.4.8 | k141_18_521 | -
GTP amine hydrolysis (spontaneous) | GTP + H2O + H+ → Ammonium + XTP | cytosol | - | none (spontaneous) | -
Nucleoside triphosphate pyrophosphorylase (xtp) | H2O + XTP → H+ + Diphosphate + Xanthosine 5'-phosphate | cytosol | 3.6.1.-, 3.6.1.66 | k141_14_78 or k141_18_200 | -
Guanylate cyclase | GTP → 3',5'-Cyclic GMP + Diphosphate | cytosol | 4.6.1.1, 4.6.1.2 | k141_12_121 or k141_13_104 or k141_18_467 | -
3',5'-cyclic-nucleotide phosphodiesterase | 3',5'-Cyclic GMP + H2O → GMP + H+ | cytosol | 3.1.4.17, 3.1.4.35 | k141_12_121 or k141_13_104 | -
Guanine deaminase | Guanine + H2O + H+ → Ammonium + Xanthine | cytosol | 3.5.4.3 | k141_3_11 | -
Xanthine phosphoribosyltransferase | 5-Phospho-alpha-D-ribose 1-diphosphate + Xanthine → Diphosphate + Xanthosine 5'-phosphate | cytosol | 2.4.2.22, 2.4.2.8 | k141_13_112 or k141_18_335 | -
Guanine phosphoribosyltransferase | Guanine + 5-Phospho-alpha-D-ribose 1-diphosphate → GMP + Diphosphate | cytosol | 2.4.2.22, 2.4.2.7, 2.4.2.8 | k141_13_112 or k141_18_149 | -
Inosine hydrolase | H2O + Inosine → Hypoxanthine + D-Ribose | cytosol | 3.2.2.1, 3.2.2.2, 3.2.2.8 | k141_18_544 or k141_9_24 | -
Linear diguanylate phosphodiesterase | 5-Phosphoguanylyl(3->5)guanosine + H2O → 2 GMP + H+ | cytosol | - | k141_12_121 | -
Nucleoside-diphosphate kinase (ATP:GDP) | ATP + GDP ⇌ ADP + GTP | cytosol | 2.7.4.6 | k141_13_38 | -
Nucleoside-diphosphate kinase (ATP:UDP) | ATP + UDP ⇌ ADP + UTP | cytosol | 2.7.4.6 | k141_13_38 | -
Nucleoside triphosphate pyrophosphorylase (utp) | H2O + UTP → H+ + Diphosphate + UMP | cytosol | 3.6.1.8, 3.6.1.9 | k141_14_78 or k141_18_200 | -
Ribonucleoside triphosphate reductase  UTP | Reduced thioredoxin + UTP → DUTP + H2O + Oxidized thioredoxin | cytosol | 1.17.4.2 | k141_12_59 or k141_7_38 or (k141_7_37 and k141_7_38) | -
Ribonucleoside-triphosphate reductase (UTP) (flavodoxin) | Flavodoxin (reduced) - obsolete + UTP → DUTP + Flavodoxin (oxidized) - obsolete + H2O | cytosol | - | k141_7_38 or (k141_7_37 and k141_7_38) | -
Nicotinate-nucleotide adenylyltransferase | ATP + H+ + Nicotinate D-ribonucleotide ⇌ Deamino-NAD+ + Diphosphate | cytosol | 2.7.7.1, 2.7.7.18 | k141_18_117 | -
5'-nucleotidase (UMP) | H2O + UMP → Phosphate + Uridine | periplasm | 3.1.3.5 | k141_8_18 | -
5'-nucleotidase (CMP) | CMP + H2O → Cytidine + Phosphate | periplasm | 3.1.3.5, 3.1.3.91 | k141_8_18 | -
5'-nucleotidase (AMP) | AMP + H2O → Adenosine + Phosphate | periplasm | 3.1.3.5 | k141_8_18 | -
5'-nucleotidase (GMP) | GMP + H2O → Guanosine + Phosphate | periplasm | 3.1.3.5 | k141_8_18 | -
Nucleoside-triphosphatase (GTP) | GTP + H2O → GDP + H+ + Phosphate | cytosol | 3.6.1.15, 3.6.1.5, 3.6.5.1, 3.6.5.2, 3.6.5.3, 3.6.5.4, 3.6.5.5, 3.6.5.6 | k141_13_48 or k141_16_97 or k141_18_528 or (k141_18_527 and k141_18_528) | -
Nucleoside triphosphate pyrophosphorylase (gtp) | GTP + H2O → GMP + H+ + Diphosphate | cytosol | 3.6.1.-, 3.6.1.8, 3.6.1.9 | k141_14_78 or k141_18_200 or k141_18_291 or k141_7_50 | -
Nucleoside triphosphate pyrophosphorylase (atp) | ATP + H2O → AMP + H+ + Diphosphate | cytosol | 3.6.1.8, 3.6.1.9 | k141_18_200 | -
Pyruvate kinase(2) | H+ + Phosphoenolpyruvate + UDP → Pyruvate + UTP | cytosol | 2.7.1.40 | k141_18_364 | -
Pyruvate kinase(3) | GDP + H+ + Phosphoenolpyruvate → GTP + Pyruvate | cytosol | 2.7.1.40 | k141_18_364 | -
Ribonucleoside-diphosphate reductase (ADP) | ADP + Reduced thioredoxin → DADP + H2O + Oxidized thioredoxin | cytosol | 1.17.4.1 | k141_12_59 or k141_18_291 or (k141_18_289 and k141_18_291) | -
Deoxyadenylate kinase | ATP + DAMP ⇌ ADP + DADP | cytosol | 2.7.4.11, 2.7.4.13, 2.7.4.3 | k141_13_38 | -
Nucleoside-diphosphate kinase (ATP:dADP) | ATP + DADP ⇌ ADP + DATP | cytosol | 2.7.4.6 | k141_13_38 | -
DATP amine hydrolysis (spontaneous) | DATP + H2O + H+ → DITP(4-) + Ammonium | cytosol | - | none (spontaneous) | -
Nucleoside triphosphate pyrophosphorylase (ditp) | DITP(4-) + H2O → DIMP C10H12N4O7P + H+ + Diphosphate | cytosol | 3.6.1.-, 3.6.1.66 | k141_14_78 or k141_18_200 | -
5'-nucleotidase (dIMP) | DIMP C10H12N4O7P + H2O → Deoxyinosine + Phosphate | cytosol | - | - | -
Nucleoside triphosphate pyrophosphorylase (datp) | DATP + H2O → DAMP + H+ + Diphosphate | cytosol | 3.6.1.19, 3.6.1.9 | k141_18_200 | -
Ribonucleoside-diphosphate reductase (ADP) (glutaredoxin) | ADP + Glutaredoxin (reduced) → DADP + Glutaredoxin (oxidized) + H2O | cytosol | - | k141_18_289 and k141_18_291 | -
Ribonucleoside-diphosphate reductase (GDP) | GDP + Reduced thioredoxin → DGDP + H2O + Oxidized thioredoxin | cytosol | 1.17.4.1 | k141_12_59 or k141_18_291 or (k141_18_289 and k141_18_291) | -
Deoxyguanylate kinase (dGMP:ATP) | ATP + DGMP ⇌ ADP + DGDP | cytosol | 2.7.4.12, 2.7.4.13, 2.7.4.8 | k141_18_521 | -
Nucleoside-diphosphate kinase (ATP:dGDP) | ATP + DGDP ⇌ ADP + DGTP | cytosol | 2.7.4.6 | k141_13_38 | -
Nucleoside triphosphate pyrophosphorylase (dgtp) | DGTP + H2O → DGMP + H+ + Diphosphate | cytosol | 3.6.1.-, 3.6.1.19, 3.6.1.9 | k141_14_78 or k141_18_200 or k141_7_50 | -
Ribonucleoside-diphosphate reductase (GDP) (glutaredoxin) | GDP + Glutaredoxin (reduced) → DGDP + Glutaredoxin (oxidized) + H2O | cytosol | - | k141_18_289 and k141_18_291 | -
Ribonucleoside-diphosphate reductase (UDP) | Reduced thioredoxin + UDP → DUDP + H2O + Oxidized thioredoxin | cytosol | 1.17.4.1 | k141_12_59 or k141_18_200 or k141_18_291 or (k141_18_289 and k141_18_291) | -
Ribonucleoside-diphosphate reductase (UDP) (glutaredoxin) | Glutaredoxin (reduced) + UDP → DUDP + Glutaredoxin (oxidized) + H2O | cytosol | - | k141_18_289 and k141_18_291 | -
Ribonucleoside triphosphate reductase  ATP | ATP + Reduced thioredoxin → DATP + H2O + Oxidized thioredoxin | cytosol | 1.17.4.2 | k141_12_59 or k141_7_38 or (k141_7_37 and k141_7_38) | -
Ribonucleoside-triphosphate reductase (ATP) (flavodoxin) | ATP + Flavodoxin (reduced) - obsolete → DATP + Flavodoxin (oxidized) - obsolete + H2O | cytosol | - | k141_7_38 or (k141_7_37 and k141_7_38) | -
Ribonucleoside triphosphate reductase  GTP | GTP + Reduced thioredoxin → DGTP + H2O + Oxidized thioredoxin | cytosol | 1.17.4.2 | k141_12_59 or k141_7_38 or (k141_7_37 and k141_7_38) | -
Ribonucleoside-triphosphate reductase (GTP) (flavodoxin) | Flavodoxin (reduced) - obsolete + GTP → DGTP + Flavodoxin (oxidized) - obsolete + H2O | cytosol | - | k141_7_38 or (k141_7_37 and k141_7_38) | -
Xanthosine hydrolase | H2O + Xanthosine → D-Ribose + Xanthine | cytosol | 3.2.2.1 | k141_18_544 | -

Subsystem: Nucleotide Salvage Pathway